One subsystem of recon (ImNotaGit/MTA), a genome-scale metabolic model of Homo sapiens: 44 reactions and 44 genes.

reaction | equation | compartment | EC | gene rule | PMID
5-Hydroxyindoleacetaldehyde:NAD+ oxidoreductase (mito) | 5-Hydroxyindoleacetaldehyde + H2O + Nicotinamide adenine dinucleotide -> 5-Hydroxyindoleacetate + 2 H+ + Nicotinamide adenine dinucleotide - reduced | mitochondrion | 1.2.1.3 | (ALDH4A1) or (ALDH1B1) or (ALDH4A1) or (ALDH2) | -
L-Tryptophan,tetrahydrobiopterin:oxygen oxidoreductase (5-hydroxylating) | O2 + Tetrahydrobiopterin + L-Tryptophan -> 5-Hydroxy-L-tryptophan + Tetrahydrobiopterin-4a-carbinolamine | cytosol | - | (TPH1) or (TPH2) | -
5-Hydroxy-L-tryptophan decarboxy-lyase | 5-Hydroxy-L-tryptophan + H+ -> CO2 + Serotonin | cytosol | 4.1.1.28 | DDC | -
Acetyl-CoA:aralkylamine N-acetyltransferase | Acetyl-CoA + Serotonin -> N-Acetylserotonin + Coenzyme A + H+ | cytosol | 2.3.1.87 | AANAT | -
S-Adenosyl-L-homocysteine:N-acetylserotonin O-methyltransferase | N-Acetylserotonin + S-Adenosyl-L-methionine -> S-Adenosyl-L-homocysteine + H+ + Melatonin | cytosol | 2.1.1.4 | ASMT | -
Melatonin:oxygen 2,3-dioxygenase (indole-decyclizing) | Melatonin + O2 -> Formyl-N-acetyl-5-methoxykynurenamine | cytosol | 1.13.11.52 | IDO1 | -
Melatonin:NADP oxidoreductase | H+ + Melatonin + Nicotinamide adenine dinucleotide phosphate - reduced + O2 -> 6-Hydroxymelatonin + H2O + Nicotinamide adenine dinucleotide phosphate | cytosol | - | (CYP2C19) or (CYP1A1) or (CYP1B1) or (CYP1A2) | -
5-Hydroxytryptamine:oxygen oxidoreductase(deaminating)(flavin-containing) | H2O + O2 + Serotonin -> 5-Hydroxyindoleacetaldehyde + Hydrogen peroxide + Ammonium | cytosol | 1.4.3.21, 1.4.3.22, 1.4.3.4 | (MAOA) or (MAOB) | -
5-Hydroxyindoleacetaldehyde:oxygen oxidoreductase | 5-Hydroxyindoleacetaldehyde + H2O + O2 -> 5-Hydroxyindoleacetate + Hydrogen peroxide + H+ | cytosol | 1.2.3.1 | AOX1 | -
S-Adenosyl-L-methionine:N-acetylserotonin O-methyltransferase | 5-Hydroxyindoleacetate + S-Adenosyl-L-methionine -> 5-Methoxyindoleacetate + S-Adenosyl-L-homocysteine + H+ | cytosol | 2.1.1.4 | ASMT | -
5-Hydroxyindoleacetaldehyde:NAD+ oxidoreductase | 5-Hydroxyindoleacetaldehyde + H2O + Nicotinamide adenine dinucleotide -> 5-Hydroxyindoleacetate + 2 H+ + Nicotinamide adenine dinucleotide - reduced | cytosol | 1.2.1.3 | (ALDH7A1) or (ALDH1A2) or (ALDH1A1) or (ALDH1A2) or (ALDH9A1) or (ALDH1A2) or (ALDH3A2) | -
5-Hydroxytryptamine:oxygen 2,3-dioxygenase (indole-decyclizing) | O2 + Serotonin -> Formyl-5-hydroxykynurenamine | cytosol | 1.13.11.52 | IDO1 | -
S-Adenosyl-L-methionine:amine N-methyltransferase (srtn) | S-Adenosyl-L-methionine + Serotonin -> S-Adenosyl-L-homocysteine + H+ + N-Methylserotonin | cytosol | 2.1.1.49 | INMT | -
5-Hydroxy-L-tryptophan:oxygen 2,3-dioxygenase (indole-decyclizing) | 5-Hydroxy-L-tryptophan + O2 -> 5-Hydroxy-N-formylkynurenine | cytosol | 1.13.11.52 | IDO1 | -
3-hydroxyacyl-CoA dehydrogenase (acetoacetyl-CoA) (peroxisome) | Acetoacetyl-CoA + H+ + Nicotinamide adenine dinucleotide - reduced <-> (S)-3-Hydroxybutanoyl-CoA + Nicotinamide adenine dinucleotide | peroxisome | 1.1.1.35 | (EHHADH) or (HSD17B4) | -
3-hydroxyacyl-CoA dehydratase (3-hydroxybutanoyl-CoA) (perioxisome) | (S)-3-Hydroxybutanoyl-CoA <-> Crotonoyl-CoA + H2O | peroxisome | 4.2.1.150, 4.2.1.17, 4.2.1.55 | (ECH1) or (EHHADH) | -
5-Hydroxykynurenamine decarboxy-lyase | 5-Hydroxykynurenine + H+ -> 5-Hydroxykynurenamine + CO2 | cytosol | 4.1.1.28 | DDC | -
5-Hydroxykynurenamine:oxygen oxidoreductase(deaminating)(flavin-containing) | 5-Hydroxykynurenamine + O2 -> 4,6-Dihydroxyquinoline + Hydrogen peroxide + Ammonium | cytosol | 1.4.3.4 | (MAOA) or (MAOB) | -
L-Tryptophan:oxygen 2,3-oxidoreductase (decyclizing) | O2 + L-Tryptophan -> L-Formylkynurenine | cytosol | 1.13.11.11, 1.13.11.52 | TDO2 | -
L-Formylkynurenine hydrolase | L-Formylkynurenine + H2O -> L-Alanine + H+ + N-Formylanthranilate | cytosol | 3.7.1.3 | KYNU | -
N-Formyl-L-kynurenine amidohydrolase | L-Formylkynurenine + H2O -> L-Kynurenine + Formate + H+ | cytosol | 3.5.1.9 | - | -
kynurenine 3-monooxygenase | L-Kynurenine + H+ + Nicotinamide adenine dinucleotide phosphate - reduced + O2 -> H2O + 3-Hydroxy-L-kynurenine + Nicotinamide adenine dinucleotide phosphate | cytosol | 1.14.13.9 | KMO | -
3-Hydroxy-L-kynurenine:2-oxoglutarate aminotransferase | 2-Oxoglutarate + 3-Hydroxy-L-kynurenine -> 4-(2-Amino-3-hydroxyphenyl)-2,4-dioxobutanoate + L-Glutamate | cytosol | 2.6.1.7 | (AADAT) or (KYAT1) or (AADAT) | -
3-Hydroxy-L-kynurenine hydrolase | H2O + 3-Hydroxy-L-kynurenine -> 3-Hydroxyanthranilate + L-Alanine | cytosol | 3.7.1.3 | KYNU | -
3-hydroxyanthranilate 3,4-dioxygenase | 3-Hydroxyanthranilate + O2 -> 2-Amino-3-carboxymuconate semialdehyde + H+ | cytosol | 1.13.11.6 | HAAO | -
Quinolinate Synthase (Eukaryotic) | 2-Amino-3-carboxymuconate semialdehyde -> H2O + H+ + Quinolinate | cytosol | - | - | -
picolinic acid decarboxylase | 2-Amino-3-carboxymuconate semialdehyde + H+ -> 2-Aminomuconate 6-semialdehyde + CO2 | cytosol | 4.1.1.45 | ACMSD | -
aminomuconate-semialdehyde dehydrogenase | 2-Aminomuconate 6-semialdehyde + H2O + Nicotinamide adenine dinucleotide -> 2-Aminomuconate + 2 H+ + Nicotinamide adenine dinucleotide - reduced | cytosol | 1.2.1.32 | - | -
2-aminomuconate reductase | 2-Aminomuconate + H2O + H+ + Nicotinamide adenine dinucleotide phosphate - reduced -> 2-Oxoadipate + Nicotinamide adenine dinucleotide phosphate + Ammonium | cytosol | 1.5.1.- | - | -
2-oxoadipate shuttle (cytosol/mitochondria) | 2-Oxoadipate [cytosol] + 2-Oxoglutarate [mitochondrion] <-> 2-Oxoadipate [mitochondrion] + 2-Oxoglutarate [cytosol] | several | - | SLC25A21 | -
L-Kynurenine:2-oxoglutarate aminotransferase | L-Kynurenine + 2-Oxoglutarate -> 4-(2-Aminophenyl)-2,4-dioxobutanoate + L-Glutamate | cytosol | 2.6.1.7 | (AADAT) or (KYAT1) or (AADAT) | -
4-(2-Aminophenyl)-2,4-dioxobutanoate dehydratase | 4-(2-Aminophenyl)-2,4-dioxobutanoate -> H2O + 4-Hydroxy-2-quinolinecarboxylic acid | cytosol | - | - | -
3-Hydroxykynurenamine decarboxy-lyase | 3-Hydroxy-L-kynurenine + H+ -> 3-Hydroxykynurenamine + CO2 | cytosol | 4.1.1.- | DDC | -
3-Hydroxykynurenamine:oxygen oxidoreductase(deaminating)(flavin-containing) | 3-Hydroxykynurenamine + O2 -> 4,8-Dihydroxyquinoline + Hydrogen peroxide + Ammonium | cytosol | 1.4.3.4 | (MAOA) or (MAOB) | -
kynureninase | L-Kynurenine + H2O -> L-Alanine + Anthranilate + H+ | cytosol | 3.7.1.3 | KYNU | -
acetyl-CoA C-acetyltransferase | 2 Acetyl-CoA <-> Acetoacetyl-CoA + Coenzyme A | cytosol | 2.3.1.9 | KRT17 | -
aldehyde dehydrogenase (indole-3-acetaldehyde, NAD), mitochondrial | H2O + Indole-3-acetaldehyde + Nicotinamide adenine dinucleotide -> 2 H+ + Indole-3-acetate + Nicotinamide adenine dinucleotide - reduced | mitochondrion | 1.2.1.3 | (ALDH1B1) or (ALDH4A1) or (ALDH2) or (ALDH4A1) | -
glutaryl-CoA dehydrogenase (mitochondria) | Flavin adenine dinucleotide oxidized + Glutaryl-CoA + H+ -> Crotonoyl-CoA + CO2 + Flavin adenine dinucleotide reduced | mitochondrion | 1.3.8.6, 1.3.99.7 | (GCDH) or (GCDH) | -
3-hydroxyacyl-CoA dehydratase (3-hydroxybutanoyl-CoA) (mitochondria) | (S)-3-Hydroxybutanoyl-CoA <-> Crotonoyl-CoA + H2O | mitochondrion | 4.2.1.150, 4.2.1.17, 4.2.1.55 | (AUH) or (HADHA) and (HADHB) or (ECHS1) | -
acetyl-CoA C-acetyltransferase, mitochondrial | 2 Acetyl-CoA <-> Acetoacetyl-CoA + Coenzyme A | mitochondrion | - | (HADHA) and (HADHB) or (ACAT1) | -
3-hydroxyacyl-CoA dehydrogenase (acetoacetyl-CoA) (mitochondria) | Acetoacetyl-CoA + H+ + Nicotinamide adenine dinucleotide - reduced <-> (S)-3-Hydroxybutanoyl-CoA + Nicotinamide adenine dinucleotide | mitochondrion | 1.1.1.35 | (HSD17B10) or (HADH) or (HADHA) and (HADHB) | -
L-Tryptophan decarboxy-lyase | H+ + L-Tryptophan -> CO2 + Tryptamine | cytosol | 4.1.1.28 | DDC | -
Tryptamine:oxygen oxidoreductase(deaminating)(flavin-containing) | H2O + O2 + Tryptamine -> Hydrogen peroxide + Indole-3-acetaldehyde + Ammonium | cytosol | 1.4.3.21, 1.4.3.22, 1.4.3.4 | (AOC2) or (MAOA) or (AOC1) or (MAOB) or (AOC2) | -
aldehyde dehydrogenase (indole-3-acetaldehyde, NAD) | H2O + Indole-3-acetaldehyde + Nicotinamide adenine dinucleotide -> 2 H+ + Indole-3-acetate + Nicotinamide adenine dinucleotide - reduced | cytosol | 1.2.1.3 | (ALDH1A2) or (ALDH1A2) or (ALDH9A1) or (ALDH3A2) or (ALDH1A1) or (ALDH7A1) or (ALDH1A2) | -

Genes: IDO1, CYP2C19, CYP1A1, CYP1B1, CYP1A2, AANAT, AUH, HADHA, HADHB, ECHS1, ALDH4A1, ALDH1B1, ALDH2, MAOA, MAOB, KYNU, AOC2, AOC1, KMO, DDC, TPH1, TPH2, EHHADH, HSD17B4, SLC25A21, AADAT, KYAT1, ECH1, AOX1, ASMT, INMT, TDO2, KRT17, HAAO, ALDH1A2, ALDH9A1, ALDH3A2, ALDH1A1, ALDH7A1, ACMSD, GCDH, HSD17B10, HADH, ACAT1

Subsystem: Tryptophan metabolism